# Metabolic pathways - Anaeromicropila herbilytica (part 3 of 5)
KEGG pathway ahb01100
Organism: Anaeromicropila herbilytica (Prokaryotes > Bacteria > Clostridia > Anaeromicropila)
Derived from the reference map by orthology, which does not show that the pathway is active here.

## Tryptophan biosynthesis, chorismate => tryptophan (module M00023, partly present)
Step 4: 1-(2-Carboxyphenylamino)-1-deoxy-D-ribulose 5-phosphate <=> Indoleglycerol phosphate. Reaction R03508. No gene is listed for this step.
Step 5: Indoleglycerol phosphate <=> L-Tryptophan. L-Serine + Indoleglycerol phosphate <=> L-Tryptophan + D-Glyceraldehyde 3-phosphate + H2O (R02722, EC 4.2.1.20). Catalysed by tryptophan synthase alpha chain: trpA (bsdtb5_37930); tryptophan synthase beta chain: trpB (bsdtb5_37940).

## Ascorbate degradation, ascorbate => D-xylulose-5P (module M00550, partly present)
Step 1: Ascorbate <=> L-Ascorbate 6-phosphate. Protein N(pi)-phospho-L-histidine + Ascorbate <=> Protein histidine + L-Ascorbate 6-phosphate (R07671, EC 2.7.1.194). Catalysed by ascorbate PTS system EIIA or EIIAB component: bsdtb5_06260; ascorbate PTS system EIIB component: sgaB (bsdtb5_06280); ascorbate PTS system EIIC component: bsdtb5_06270.
Step 2: L-Ascorbate 6-phosphate <=> 3-Dehydro-L-gulonate 6-phosphate. L-Ascorbate 6-phosphate + H2O <=> 3-Dehydro-L-gulonate 6-phosphate (R07677, EC 3.1.1.-). Catalysed by L-ascorbate 6-phosphate lactonase: bsdtb5_06250.
Step 3: 3-Dehydro-L-gulonate 6-phosphate <=> L-Xylulose 5-phosphate. Reaction R07125. No gene is listed for this step.
Step 4: L-Xylulose 5-phosphate <=> L-Ribulose 5-phosphate. L-Ribulose 5-phosphate <=> L-Xylulose 5-phosphate (R03244, EC 5.1.3.22). Catalysed by L-ribulose-5-phosphate 3-epimerase: bsdtb5_06300.
Step 5: L-Ribulose 5-phosphate <=> D-Xylulose 5-phosphate (R05850, EC 5.1.3.4). Catalysed by L-ribulose-5-phosphate 4-epimerase: araD_1 (bsdtb5_06330), araD_2 (bsdtb5_16310).

## Polyamine biosynthesis, arginine => agmatine => putrescine => spermidine (module M00133, partly present)
Step 1: L-Arginine <=> Agmatine. L-Arginine <=> Agmatine + CO2 (R00566, EC 4.1.1.19). Catalysed by arginine decarboxylase: bsdtb5_26760.
Step 2: Agmatine <=> Putrescine. Reaction R01157. No gene is listed for this step.
Step 3: New starting compound: S-Adenosyl-L-methionine <=> S-Adenosylmethioninamine. S-Adenosyl-L-methionine + H+ <=> S-Adenosylmethioninamine + CO2 (R00178, EC 4.1.1.50). Catalysed by S-adenosylmethionine decarboxylase: speD (bsdtb5_26770).
Step 4: S-Adenosylmethioninamine + Putrescine <=> Spermidine. S-Adenosylmethioninamine + Putrescine <=> 5'-Methylthioadenosine + Spermidine (R01920, EC 2.5.1.16). Catalysed by spermidine synthase: bsdtb5_26750.

## Isoleucine biosynthesis, pyruvate => 2-oxobutanoate (module M00535, partly present)
Step 1: Pyruvate <=> (R)-2-Methylmalate. Reaction R07399. No gene is listed for this step.
Step 2: (R)-2-Methylmalate <=> 2-Methylmaleate. (R)-2-Methylmalate <=> 2-Methylmaleate + H2O (R03896, EC 4.2.1.35). Catalysed by 3-isopropylmalate/(R)-2-methylmalate dehydratase large subunit: leuC; 3-isopropylmalate/(R)-2-methylmalate dehydratase small subunit: leuD.
Step 3: 2-Methylmaleate <=> D-erythro-3-Methylmalate. 2-Methylmaleate + H2O <=> D-erythro-3-Methylmalate (R03898, EC 4.2.1.35). Catalysed by 3-isopropylmalate/(R)-2-methylmalate dehydratase large subunit: leuC; 3-isopropylmalate/(R)-2-methylmalate dehydratase small subunit: leuD.
Step 4: D-erythro-3-Methylmalate <=> 2-Oxobutanoate. 2-Oxobutanoate + CO2 + NADH + H+ <=> D-erythro-3-Methylmalate + NAD+ (R00994, EC 1.1.1.85). Catalysed by 3-isopropylmalate dehydrogenase: leuB.

## Cysteine biosynthesis, methionine => cysteine (module M00609, partly present)
Step 1: L-Methionine <=> S-Adenosyl-L-methionine. Orthophosphate + Diphosphate + S-Adenosyl-L-methionine <=> ATP + L-Methionine + H2O (R00177, EC 2.5.1.6). Catalysed by S-adenosylmethionine synthetase: metK (bsdtb5_00550).
Step 2: S-Adenosyl-L-methionine <=> S-Adenosyl-L-homocysteine. Reaction R10404. No gene is listed for this step.
Step 3: S-Adenosyl-L-homocysteine <=> S-Ribosyl-L-homocysteine. S-Adenosyl-L-homocysteine + H2O <=> S-Ribosyl-L-homocysteine + Adenine (R00194, EC 3.2.2.9). Catalysed by adenosylhomocysteine nucleosidase: mtnN (bsdtb5_42140).
Step 4: S-Ribosyl-L-homocysteine <=> L-Homocysteine. S-Ribosyl-L-homocysteine <=> (S)-4,5-Dihydroxypentane-2,3-dione + L-Homocysteine (R01291, EC 4.4.1.21). Catalysed by S-ribosylhomocysteine lyase: luxS (bsdtb5_32870).
Step 5: L-Homocysteine <=> L-Cystathionine. Reaction R10305. No gene is listed for this step.
Step 6: L-Cystathionine <=> L-Cysteine. Reaction R01001. No gene is listed for this step.

## Serine biosynthesis, glycerate-3P => serine (module M00020, partly present)
Step 1: 3-Phospho-D-glycerate <=> 3-Phosphonooxypyruvate. 3-Phospho-D-glycerate + NAD+ <=> 3-Phosphonooxypyruvate + NADH + H+ (R01513, EC 1.1.1.95). Catalysed by D-3-phosphoglycerate dehydrogenase / 2-oxoglutarate reductase: bsdtb5_33180.
Step 2: 3-Phosphonooxypyruvate <=> O-Phospho-L-serine. O-Phospho-L-serine + 2-Oxoglutarate <=> 3-Phosphonooxypyruvate + L-Glutamate (R04173, EC 2.6.1.52). Catalysed by phosphoserine aminotransferase: bsdtb5_33190.
Step 3: O-Phospho-L-serine <=> L-Serine. Reaction R00582. No gene is listed for this step.

## Citrate cycle, first carbon oxidation, oxaloacetate => 2-oxoglutarate (module M00010, partly present)
Step 1: Oxaloacetate + Acetyl-CoA <=> Citrate. Citrate + CoA <=> Acetyl-CoA + H2O + Oxaloacetate (R00351, EC 2.3.3.3). Catalysed by citrate (Re)-synthase: bsdtb5_32380.
Step 2: Citrate <=> Isocitrate. Reaction R01325 then R01900 or R01324. No gene is listed for this step.
Step 3: Isocitrate <=> 2-Oxoglutarate. Isocitrate + NAD+ <=> 2-Oxoglutarate + CO2 + NADH + H+ (R00709, EC 1.1.1.41). Catalysed by isocitrate dehydrogenase (NAD+): bsdtb5_32370.

## Acylglycerol degradation (module M00098, partly present)
Step 1: Triacylglycerol <=> 1,2-Diacyl-sn-glycerol. Triacylglycerol + H2O <=> 1,2-Diacyl-sn-glycerol + Fatty acid (R02250, EC 3.1.1.3). Catalysed by triacylglycerol lipase: bsdtb5_20270.
Step 2: 1,2-Diacyl-sn-glycerol <=> 1-Acylglycerol. 1,2-Diacyl-sn-glycerol + H2O <=> 1-Acylglycerol + Fatty acid (R02687, EC 3.1.1.3). Catalysed by triacylglycerol lipase: bsdtb5_20270.
Step 3: 1-Acylglycerol <=> Glycerol. Reaction R01351. No gene is listed for this step.

## Phosphatidylethanolamine (PE) biosynthesis, PA => PS => PE (module M00093, partly present)
Step 1: Phosphatidate <=> CDP-diacylglycerol. CTP + Phosphatidate <=> Diphosphate + CDP-diacylglycerol (R01799, EC 2.7.7.41). Catalysed by phosphatidate cytidylyltransferase: cdsA (bsdtb5_27780).
Step 2: CDP-diacylglycerol <=> Phosphatidylserine. Reaction R01800. No gene is listed for this step.
Step 3: Phosphatidylserine <=> Phosphatidylethanolamine. Phosphatidylserine <=> Phosphatidylethanolamine + CO2 (R02055, EC 4.1.1.65). Catalysed by phosphatidylserine decarboxylase: psd2 (bsdtb5_05950).

## Guanine ribonucleotide degradation, GMP => Urate (module M00959, partly present)
Step 1: GMP <=> Guanosine. GMP + H2O <=> Guanosine + Orthophosphate (R01227, EC 3.1.3.5). Catalysed by 5'/3'-nucleotidase: surE (bsdtb5_11470); 2',3'-cyclic-nucleotide 2'-phosphodiesterase / 3'-nucleotidase / 5'-nucleotidase: cpdC (bsdtb5_18950).
Step 2: Guanosine <=> Guanine. Guanosine + Orthophosphate <=> Guanine + alpha-D-Ribose 1-phosphate (R02147, EC 2.4.2.1). Catalysed by purine-nucleoside phosphorylase: deoD (bsdtb5_40990).
Step 3: Guanine <=> Xanthine. Reaction R01676. No gene is listed for this step.
Step 4: Xanthine <=> Urate. Reaction R02103 or R02107. No gene is listed for this step.

## UDP-GalNAcA biosynthesis, UDP-GlcNAc => UDP-GalNAcA (module M01036, partly present)
Step 1: UDP-N-acetyl-alpha-D-glucosamine <=> UDP-N-acetyl-2-amino-2-deoxy-D-glucuronate. UDP-N-acetyl-alpha-D-glucosamine + 2 NAD+ + H2O <=> UDP-N-acetyl-2-amino-2-deoxy-D-glucuronate + 2 NADH + 2 H+ (R00421, EC 1.1.1.136). Catalysed by UDP-N-acetyl-D-glucosamine/UDP-N-acetyl-D-galactosamine dehydrogenase: wbtE (bsdtb5_14410).
Step 2: UDP-N-acetyl-2-amino-2-deoxy-D-glucuronate <=> UDP-N-acetyl-D-galactosaminuronic acid. Reaction R08706. No gene is listed for this step.
Step 3: From the substrate of step 1: UDP-N-acetyl-alpha-D-glucosamine <=> UDP-N-acetyl-D-galactosamine. Reaction R00418. No gene is listed for this step.
Step 4: UDP-N-acetyl-D-galactosamine <=> UDP-N-acetyl-D-galactosaminuronic acid. UDP-N-acetyl-D-galactosamine + 2 NAD+ + H2O <=> UDP-N-acetyl-D-galactosaminuronic acid + 2 NADH + 2 H+ (R06894, EC 1.1.1.-). Catalysed by UDP-N-acetyl-D-glucosamine/UDP-N-acetyl-D-galactosamine dehydrogenase: wbtE.

## Further reactions
  Fumarate <=> (S)-Malate. (S)-Malate <=> Fumarate + H2O (R01082, EC 4.2.1.2). Catalysed by fumarate hydratase subunit alpha: bsdtb5_00070; fumarate hydratase subunit beta: fumA' (bsdtb5_00080).
  Acetaldehyde <=> Acetyl-CoA. Acetaldehyde + CoA + NAD+ <=> Acetyl-CoA + NADH + H+ (R00228, EC 1.2.1.10). Catalysed by acetaldehyde dehydrogenase / alcohol dehydrogenase: adhE1 (bsdtb5_43090).
  Acetyl-CoA <=> Pyruvate. 2 Reduced ferredoxin + Acetyl-CoA + CO2 + 2 H+ <=> 2 Oxidized ferredoxin + Pyruvate + CoA (R01196, EC 1.2.7.1). Catalysed by pyruvate-ferredoxin/flavodoxin oxidoreductase: nifJ1 (bsdtb5_04040), bsdtb5_16200.
  Acetyl-CoA <=> Pyruvate. Pyruvate + CoA + Oxidized flavodoxin <=> Acetyl-CoA + CO2 + Reduced flavodoxin (R10866, EC 1.2.8.1). Catalysed by pyruvate-ferredoxin/flavodoxin oxidoreductase: nifJ1, bsdtb5_16200.
  Pyruvate <=> Phosphoenolpyruvate. ATP + Pyruvate + Orthophosphate <=> AMP + Phosphoenolpyruvate + Diphosphate (R00206, EC 2.7.9.1). Catalysed by pyruvate, orthophosphate dikinase: ppdK (bsdtb5_36030).
  2-Oxoglutarate + Acetyl-CoA <=> (R)-2-Hydroxybutane-1,2,4-tricarboxylate. Acetyl-CoA + H2O + 2-Oxoglutarate <=> (R)-2-Hydroxybutane-1,2,4-tricarboxylate + CoA (R00271, EC 2.3.3.14). Catalysed by homocitrate synthase NifV: nifV_1 (bsdtb5_41550).
  2-Oxoglutarate <=> L-Glutamate. L-Glutamate + NADP+ + H2O <=> 2-Oxoglutarate + Ammonia + NADPH + H+ (R00248, EC 1.4.1.13). Catalysed by glutamate synthase (NADPH) large chain: bsdtb5_12940; glutamate synthase (NADPH) small chain: gltD (bsdtb5_12950), aspB (bsdtb5_29940).
  D-Erythrose 4-phosphate + Glycerone phosphate <=> Sedoheptulose 1,7-bisphosphate. Sedoheptulose 1,7-bisphosphate <=> Glycerone phosphate + D-Erythrose 4-phosphate (R01829, EC 4.1.2.13). Catalysed by fructose-bisphosphate aldolase, class II: bsdtb5_09140.
  7,8-Dihydroneopterin 3'-triphosphate <=> Dihydroneopterin phosphate. 7,8-Dihydroneopterin 3'-triphosphate + H2O <=> Dihydroneopterin phosphate + Diphosphate (R04638, EC 3.6.1.67). Catalysed by dihydroneopterin triphosphate diphosphatase: ntpA (bsdtb5_22070).
  Dihydropteroate <=> Dihydrofolate. ATP + Dihydropteroate + L-Glutamate <=> ADP + Orthophosphate + Dihydrofolate (R02237, EC 6.3.2.12, 6.3.2.17). Catalysed by dihydrofolate synthase / folylpolyglutamate synthase: folC (bsdtb5_15980).
  Dihydrofolate <=> Tetrahydrofolate. Tetrahydrofolate + NAD+ <=> Dihydrofolate + NADH + H+ (R00936, EC 1.5.1.3). Catalysed by dihydrofolate reductase: folA (bsdtb5_14300).
  Dihydrofolate <=> Tetrahydrofolate. Tetrahydrofolate + NADP+ <=> Dihydrofolate + NADPH + H+ (R00939, EC 1.5.1.3). Catalysed by dihydrofolate reductase: folA.
  5'-Methylthioadenosine <=> 5-Methylthio-D-ribose. 5'-Methylthioadenosine + H2O <=> Adenine + 5-Methylthio-D-ribose (R01401, EC 3.2.2.9). Catalysed by adenosylhomocysteine nucleosidase: mtnN.
  Uroporphyrinogen III <=> Precorrin 2. 2 S-Adenosyl-L-methionine + Uroporphyrinogen III <=> 2 S-Adenosyl-L-homocysteine + Precorrin 2 (R03194, EC 2.1.1.107). Catalysed by uroporphyrinogen III methyltransferase / synthase: cobA_hemD.
  CTP + D-Ribitol 5-phosphate <=> CDP-ribitol. CTP + D-Ribitol 5-phosphate <=> Diphosphate + CDP-ribitol (R02921, EC 2.7.7.40). Catalysed by D-ribitol-5-phosphate cytidylyltransferase: tarI (bsdtb5_10790).
  5-Aminopentanoate <=> 5-Oxopentanoate. 5-Aminopentanoate + 2-Oxoglutarate <=> 5-Oxopentanoate + L-Glutamate (R02274, EC 2.6.1.48). Catalysed by 4-aminobutyrate aminotransferase / (S)-3-amino-2-methylpropionate transaminase / 5-aminovalerate transaminase: gabT (bsdtb5_13500).
  D-Glycerate <=> 2-Phospho-D-glycerate. D-Glycerate + ATP <=> 2-Phospho-D-glycerate + ADP (R08572, EC 2.7.1.165). Catalysed by glycerate 2-kinase: garK (bsdtb5_15220).
  alpha-D-Glucose 6-phosphate <=> beta-D-Glucose 6-phosphate (R02739, EC 5.3.1.9). Catalysed by glucose-6-phosphate isomerase: pgi.
  2-Phosphoglycolate <=> Glycolate. 2-Phosphoglycolate + H2O <=> Glycolate + Orthophosphate (R01334, EC 3.1.3.18). Catalysed by phosphoglycolate phosphatase: bsdtb5_32100.
  Uridine <=> alpha-D-Ribose 1-phosphate. Uridine + Orthophosphate <=> Uracil + alpha-D-Ribose 1-phosphate (R01876, EC 2.4.2.2, 2.4.2.3). Catalysed by pyrimidine-nucleoside phosphorylase: pdp (bsdtb5_40960); uridine phosphorylase: bsdtb5_37750.
  D-Xylulose <=> D-Xylulose 5-phosphate. ATP + D-Xylulose <=> ADP + D-Xylulose 5-phosphate (R01639, EC 2.7.1.17). Catalysed by xylulokinase: bsdtb5_34400.
  N-Succinyl-2-L-amino-6-oxoheptanedioate <=> N-Succinyl-LL-2,6-diaminoheptanedioate. N-Succinyl-LL-2,6-diaminoheptanedioate + 2-Oxoglutarate <=> N-Succinyl-2-L-amino-6-oxoheptanedioate + L-Glutamate (R04475, EC 2.6.1.17). Catalysed by acetylornithine/N-succinyldiaminopimelate aminotransferase: argD.
  Adenosyl cobyrinate a,c diamide <=> Adenosyl cobyrinate hexaamide. Adenosyl cobyrinate a,c diamide + 4 L-Glutamine + 4 ATP + 4 H2O <=> Adenosyl cobyrinate hexaamide + 4 L-Glutamate + 4 Orthophosphate + 4 ADP (R05225, EC 6.3.5.10). Catalysed by adenosylcobyric acid synthase: cobQ (bsdtb5_42620).
  Adenosyl cobyrinate hexaamide <=> Adenosyl cobinamide. ATP + Adenosyl cobyrinate hexaamide + (R)-1-Aminopropan-2-ol <=> ADP + Orthophosphate + Adenosyl cobinamide (R07302, EC 6.3.1.10). Catalysed by adenosylcobinamide-phosphate synthase: cbiB (bsdtb5_42600).
  Adenosyl cobyrinate hexaamide <=> Adenosyl cobinamide phosphate. Adenosyl cobyrinate hexaamide + D-1-Aminopropan-2-ol O-phosphate + ATP <=> Adenosyl cobinamide phosphate + ADP + Orthophosphate (R06529, EC 6.3.1.10). Catalysed by adenosylcobinamide-phosphate synthase: cbiB.
  Dimethylbenzimidazole <=> N1-(5-Phospho-alpha-D-ribosyl)-5,6-dimethylbenzimidazole. Nicotinate D-ribonucleotide + Dimethylbenzimidazole <=> Nicotinate + N1-(5-Phospho-alpha-D-ribosyl)-5,6-dimethylbenzimidazole + H+ (R04148, EC 2.4.2.21). Catalysed by nicotinate-nucleotide--dimethylbenzimidazole phosphoribosyltransferase: cobT (bsdtb5_42550).
  L-Leucine <=> 4-Methyl-2-oxopentanoate. L-Leucine + 2-Oxoglutarate <=> 4-Methyl-2-oxopentanoate + L-Glutamate (R01090, EC 2.6.1.42). Catalysed by branched-chain amino acid aminotransferase: ilvK.
  D-Fructose 6-phosphate <=> D-Mannose 6-phosphate. D-Mannose 6-phosphate <=> D-Fructose 6-phosphate (R00772, EC 5.3.1.8). Catalysed by mannose-6-phosphate isomerase: pmi (bsdtb5_33160).
  Oxaloacetate <=> L-Aspartate. L-Aspartate + 2-Oxoglutarate <=> Oxaloacetate + L-Glutamate (R00355, EC 2.6.1.1). Catalysed by aspartate aminotransferase: aspC_3 (bsdtb5_27040); aspartate aminotransferase: bsdtb5_10940.
  Pyruvate <=> L-Alanine. L-Alanine + 2-Oxoglutarate <=> Pyruvate + L-Glutamate (R00258, EC 2.6.1.2). Catalysed by alanine-synthesizing transaminase: bsdtb5_29890.
  Anthraniloyl-CoA <=> 2-Methylquinolin-4-ol. Anthraniloyl-CoA + 2 Malonyl-CoA <=> 2-Methylquinolin-4-ol + 3 CO2 + 3 CoA (R12049, EC 2.3.1.-). Catalysed by acyl carrier protein: acpP (bsdtb5_00130), acp (bsdtb5_27120).
  Indoleglycerol phosphate <=> Indole. Indoleglycerol phosphate <=> Indole + D-Glyceraldehyde 3-phosphate (R02340, EC 4.2.1.20). Catalysed by tryptophan synthase alpha chain: trpA; tryptophan synthase beta chain: trpB.
  Pantetheine 4'-phosphate <=> Dephospho-CoA. ATP + Pantetheine 4'-phosphate <=> Diphosphate + Dephospho-CoA (R03035, EC 2.7.7.3). Catalysed by pantetheine-phosphate adenylyltransferase: coaD (bsdtb5_17700).
  Nitrogen <=> Ammonia. 16 ATP + Nitrogen + 8 Reduced ferredoxin + 8 H+ + 16 H2O <=> 16 Orthophosphate + 16 ADP + 8 Oxidized ferredoxin + 2 Ammonia + Hydrogen (R05185, EC 1.18.6.1). Catalysed by nitrogenase molybdenum-iron protein alpha chain: nifD (bsdtb5_41610); nitrogenase iron protein NifH: nifH (bsdtb5_41640); nitrogenase molybdenum-iron protein beta chain: nifK (bsdtb5_41600).
  7-Carboxy-7-carbaguanine <=> 7-Cyano-7-carbaguanine. 2 ATP + Ammonia + 7-Carboxy-7-carbaguanine <=> 2 AMP + 2 Diphosphate + 7-Cyano-7-carbaguanine (R09978, EC 6.3.4.20). Catalysed by 7-cyano-7-deazaguanine synthase: bsdtb5_37700.
  7-Cyano-7-carbaguanine <=> 7-Aminomethyl-7-carbaguanine. 7-Aminomethyl-7-carbaguanine + 2 NADP+ <=> 7-Cyano-7-carbaguanine + 2 NADPH + 2 H+ (R07605, EC 1.7.1.13). Catalysed by 7-cyano-7-deazaguanine reductase: queF (bsdtb5_37720).
  CO2 <=> CO. CO + H2O + 2 Oxidized ferredoxin <=> CO2 + 2 Reduced ferredoxin + 2 H+ (R07157, EC 1.2.7.4). Catalysed by anaerobic carbon-monoxide dehydrogenase catalytic subunit: bsdtb5_25690.
  5,10-Methylenetetrahydrofolate <=> 5-Methyltetrahydrofolate. 5-Methyltetrahydrofolate + NAD+ <=> 5,10-Methylenetetrahydrofolate + NADH + H+ (R07168, EC 1.5.1.54). Catalysed by methionine synthase / methylenetetrahydrofolate reductase (NADH): bsdtb5_33420.
  2-Oxo-3-hydroxy-4-phosphobutanoate <=> O-Phospho-4-hydroxy-L-threonine. O-Phospho-4-hydroxy-L-threonine + 2-Oxoglutarate <=> 2-Oxo-3-hydroxy-4-phosphobutanoate + L-Glutamate (R05085, EC 2.6.1.52). Catalysed by phosphoserine aminotransferase: bsdtb5_33190.
  D-Glyceraldehyde 3-phosphate <=> 3-Phospho-D-glycerate. D-Glyceraldehyde 3-phosphate + NADP+ + H2O <=> 3-Phospho-D-glycerate + NADPH + H+ (R01058, EC 1.2.1.9). Catalysed by glyceraldehyde-3-phosphate dehydrogenase (NADP+): gapN (bsdtb5_17280).
  IMP <=> Inosine. IMP + H2O <=> Inosine + Orthophosphate (R01126, EC 3.1.3.5). Catalysed by 5'/3'-nucleotidase: surE; 2',3'-cyclic-nucleotide 2'-phosphodiesterase / 3'-nucleotidase / 5'-nucleotidase: cpdC.
  AMP <=> Adenosine. AMP + H2O <=> Adenosine + Orthophosphate (R00183, EC 3.1.3.5). Catalysed by 5'/3'-nucleotidase: surE; 2',3'-cyclic-nucleotide 2'-phosphodiesterase / 3'-nucleotidase / 5'-nucleotidase: cpdC.
  Inosine <=> Hypoxanthine. Inosine + Orthophosphate <=> Hypoxanthine + alpha-D-Ribose 1-phosphate (R01863, EC 2.4.2.1). Catalysed by purine-nucleoside phosphorylase: deoD.
  Thiamin monophosphate <=> Thiamine. Thiamin monophosphate + H2O <=> Thiamine + Orthophosphate (R02135, EC 3.1.3.100). Catalysed by ribosome biogenesis GTPase / thiamine phosphate phosphatase: bsdtb5_01410, rsgA_1 (bsdtb5_04790), rsgA_2 (bsdtb5_28620).
  Thiamine <=> Thiamin diphosphate. ATP + Thiamine <=> AMP + Thiamin diphosphate (R00619, EC 2.7.6.2). Catalysed by thiamine pyrophosphokinase: bsdtb5_28590.
  UDP-N-acetyl-alpha-D-glucosamine <=> UDP-2-acetamido-2,6-dideoxy-beta-L-arabino-hexos-4-ulose. UDP-N-acetyl-alpha-D-glucosamine <=> UDP-2-acetamido-2,6-dideoxy-beta-L-arabino-hexos-4-ulose + H2O (R09697, EC 4.2.1.115). Catalysed by UDP-N-acetylglucosamine 4,6-dehydratase: bsdtb5_38120.
  5-N-Acetyl-7-N-(D-alanyl)-legionaminic acid <=> CMP-5-N-acetyl-7-N-(D-alanyl)-legionaminic acid. 5-N-Acetyl-7-N-(D-alanyl)-legionaminic acid + CTP <=> CMP-5-N-acetyl-7-N-(D-alanyl)-legionaminic acid + Diphosphate (R12562, EC 2.7.7.-). Catalysed by 5-N-acetyl-7-N-(D-alanyl)-legionaminic acid cytidylyltransferase: bsdtb5_38110.
  Dethiobiotin <=> Biotin. Dethiobiotin + Sulfur donor + 2 S-Adenosyl-L-methionine + 2 e- + 2 H+ <=> Biotin + 2 L-Methionine + 2 5'-Deoxyadenosine (R01078, EC 2.8.1.6). Catalysed by biotin synthase: bioB (bsdtb5_19940).
  L-Threonine <=> 2-Oxobutanoate. L-Threonine <=> 2-Oxobutanoate + Ammonia (R00996, EC 4.3.1.19). Catalysed by threonine dehydratase: bsdtb5_27080.
  Eriodictyol <=> 3-Hydroxyphloretin. Eriodictyol + NADH + H+ <=> 3-Hydroxyphloretin + NAD+ (R13072). Catalysed by flavanone/flavanol-cleaving reductase: bsdtb5_13730.
  Naringenin <=> Phloretin. Naringenin + NADH + H+ <=> Phloretin + NAD+ (R13073). Catalysed by flavanone/flavanol-cleaving reductase: bsdtb5_13730.
  Ammonia <=> L-Glutamine. ATP + L-Glutamate + Ammonia <=> ADP + Orthophosphate + L-Glutamine (R00253, EC 6.3.1.2). Catalysed by glutamine synthetase: glnA (bsdtb5_12810), bsdtb5_33120.
  2,4-Bis(acetamido)-2,4,6-trideoxy-beta-L-altropyranose <=> Pseudaminic acid. 2,4-Bis(acetamido)-2,4,6-trideoxy-beta-L-altropyranose + Phosphoenolpyruvate + H2O <=> Pseudaminic acid + Orthophosphate (R09841, EC 2.5.1.97). Catalysed by pseudaminic acid synthase: bsdtb5_38070.
  L-Tyrosine <=> 3-(4-Hydroxyphenyl)pyruvate. L-Tyrosine + 2-Oxoglutarate <=> 3-(4-Hydroxyphenyl)pyruvate + L-Glutamate (R00734, EC 2.6.1.1, 2.6.1.9). Catalysed by aspartate aminotransferase: aspC_3; histidinol-phosphate aminotransferase: hisC_1, hisC_2; aspartate aminotransferase: bsdtb5_10940.
  O-Phospho-L-homoserine <=> L-Threonine. O-Phospho-L-homoserine + H2O <=> L-Threonine + Orthophosphate (R01466, EC 4.2.3.1). Catalysed by threonine synthase: thrC (bsdtb5_35230).
  Pantothenate <=> D-4'-Phosphopantothenate. ATP + Pantothenate <=> ADP + D-4'-Phosphopantothenate (R03018, EC 2.7.1.33). Catalysed by type III pantothenate kinase: coaX (bsdtb5_09990).
  Reduced FMN <=> FMN. Reduced FMN + NAD+ <=> FMN + NADH + H+ (R05705, EC 1.5.1.39). Catalysed by FMN reductase [NAD(P)H]: bsdtb5_02480.
  L-Serine <=> Pyruvate. L-Serine <=> Pyruvate + Ammonia (R00220, EC 4.3.1.17, 4.3.1.19). Catalysed by L-serine dehydratase: bsdtb5_34580, bsdtb5_34590; threonine dehydratase: bsdtb5_27080.
  S-Adenosyl-L-methionine <=> S-Adenosyl-L-homocysteine. S-Adenosyl-L-methionine + DNA cytosine <=> S-Adenosyl-L-homocysteine + 5-Methylcytosine in DNA (R04858, EC 2.1.1.37). Catalysed by DNA (cytosine-5)-methyltransferase 1: bsdtb5_29840.
  N-Acetylputrescine <=> N4-Acetylaminobutanal. N-Acetylputrescine + H2O + Oxygen <=> N4-Acetylaminobutanal + Ammonia + Hydrogen peroxide (R04025, EC 1.4.3.4). Catalysed by monoamine oxidase: bsdtb5_34570.
  Sulfite <=> Hydrogen sulfide. Hydrogen sulfide + 3 NADP+ + 3 H2O <=> Sulfite + 3 NADPH + 3 H+ (R00858, EC 1.8.1.2). Catalysed by anaerobic sulfite reductase subunit C: asrC (bsdtb5_26520); anaerobic sulfite reductase subunit A: asrA (bsdtb5_26540); anaerobic sulfite reductase subunit B: asrB (bsdtb5_26530).
  (S)-1-Pyrroline-5-carboxylate <=> L-Proline. L-Proline + NAD+ <=> (S)-1-Pyrroline-5-carboxylate + NADH + H+ (R01248, EC 1.5.1.2). Catalysed by pyrroline-5-carboxylate reductase: proC.
  Chorismate <=> Prephenate (R01715, EC 5.4.99.5). Catalysed by chorismate mutase: bsdtb5_09530.
  Phenylpyruvate <=> L-Phenylalanine. L-Phenylalanine + 2-Oxoglutarate <=> Phenylpyruvate + L-Glutamate (R00694, EC 2.6.1.1, 2.6.1.9). Catalysed by aspartate aminotransferase: aspC_3; histidinol-phosphate aminotransferase: hisC_1, hisC_2; aspartate aminotransferase: bsdtb5_10940.
  4-Aminobutanoate <=> Succinate semialdehyde. 4-Aminobutanoate + 2-Oxoglutarate <=> Succinate semialdehyde + L-Glutamate (R01648, EC 2.6.1.19). Catalysed by 4-aminobutyrate aminotransferase: bsdtb5_26600; 4-aminobutyrate aminotransferase / (S)-3-amino-2-methylpropionate transaminase / 5-aminovalerate transaminase: gabT.
  alpha-D-Glucose 6-phosphate <=> D-Glucose 1-phosphate. D-Glucose 1-phosphate <=> alpha-D-Glucose 6-phosphate (R00959, EC 5.4.2.2). Catalysed by phosphoglucomutase: bsdtb5_00770, pgm.
  UDP-N-acetyl-alpha-D-glucosamine <=> UDP-N-acetyl-D-mannosamine (R00420, EC 5.1.3.14). Catalysed by UDP-N-acetylglucosamine 2-epimerase (non-hydrolysing): bsdtb5_12370, bsdtb5_35080.
  UDP-alpha-D-galactose <=> UDP-alpha-D-galactofuranose (R00505, EC 5.4.99.9). Catalysed by UDP-galactopyranose mutase: bsdtb5_11610.
  Ubiquinone + NADH + H+ => Ubiquinol + NAD+. Ubiquinone + NADH + H+ + 4 H+ <=> Ubiquinol + NAD+ + 4 H+ (R11945, EC 7.1.1.2). Catalysed by NADH-quinone oxidoreductase subunit E: bsdtb5_26980; NADH-quinone oxidoreductase subunit G: bsdtb5_32700.
  D-Ribose 5-phosphate <=> 5-Phospho-alpha-D-ribose 1-diphosphate. ATP + D-Ribose 5-phosphate <=> AMP + 5-Phospho-alpha-D-ribose 1-diphosphate (R01049, EC 2.7.6.1). Catalysed by ribose-phosphate pyrophosphokinase: bsdtb5_02550, bsdtb5_26070.
  D-Ribose 5-phosphate + D-Glyceraldehyde 3-phosphate + L-Glutamine <=> Pyridoxal phosphate. D-Ribose 5-phosphate + D-Glyceraldehyde 3-phosphate + L-Glutamine <=> Pyridoxal phosphate + L-Glutamate + 3 H2O + Orthophosphate (R10089, EC 4.3.3.6). Catalysed by pyridoxal 5'-phosphate synthase pdxS subunit: bsdtb5_25900; pyridoxal 5'-phosphate synthase pdxT subunit: bsdtb5_25910.
  Malonyl-[acyl-carrier protein] + Hexadecanoyl-[acp] <=> 3-Oxostearoyl-[acp]. Hexadecanoyl-[acp] + Malonyl-[acyl-carrier protein] <=> 3-Oxostearoyl-[acp] + Acyl-carrier protein + CO2 (R07762, EC 2.3.1.179). Catalysed by 3-oxoacyl-[acyl-carrier-protein] synthase II: fabF.
  3-Oxostearoyl-[acp] <=> (3R)-3-Hydroxyoctadecanoyl-[acyl-carrier protein]. 3-Oxostearoyl-[acp] + NADPH + H+ <=> (3R)-3-Hydroxyoctadecanoyl-[acyl-carrier protein] + NADP+ (R07763, EC 1.1.1.100). Catalysed by 3-oxoacyl-[acyl-carrier protein] reductase: fabG_1, fabG_2.
  (3R)-3-Hydroxyoctadecanoyl-[acyl-carrier protein] <=> (2E)-Octadecenoyl-[acp]. (3R)-3-Hydroxyoctadecanoyl-[acyl-carrier protein] <=> (2E)-Octadecenoyl-[acp] + H2O (R07764, EC 2.3.1.-, 4.2.1.-). Catalysed by 3-hydroxyacyl-[acyl-carrier-protein] dehydratase: fabZ.
  Retinol <=> Retinal. Retinol + NAD+ <=> Retinal + NADH + H+ (R02124, EC 1.1.1.1). Catalysed by S-(hydroxymethyl)glutathione dehydrogenase / alcohol dehydrogenase: bsdtb5_04060.
  CoA <=> Acyl-carrier protein. CoA + Apo-[acyl-carrier protein] <=> Adenosine 3',5'-bisphosphate + Acyl-carrier protein (R01625, EC 2.7.8.7). Catalysed by holo-[acyl-carrier protein] synthase: acpS (bsdtb5_32300).
  Pantetheine 4'-phosphate <=> Dephospho-CoA. Dephospho-CoA + H2O <=> Pantetheine 4'-phosphate + AMP (R03036, EC 3.6.1.9). Catalysed by nucleoside triphosphate diphosphatase: bsdtb5_02750.
  Crotonoyl-CoA <=> Butanoyl-CoA. Butanoyl-CoA + NAD+ <=> Crotonoyl-CoA + NADH + H+ (R01171, EC 1.3.1.44). Catalysed by enoyl-[acyl-carrier protein] reductase / trans-2-enoyl-CoA reductase (NAD+): fabV1.
  3-Oxopropanoate <=> beta-Alanine. beta-Alanine + 2-Oxoglutarate <=> 3-Oxopropanoate + L-Glutamate (R00908, EC 2.6.1.19). Catalysed by 4-aminobutyrate aminotransferase: bsdtb5_26600; 4-aminobutyrate aminotransferase / (S)-3-amino-2-methylpropionate transaminase / 5-aminovalerate transaminase: gabT.
  Propanoyl-CoA <=> Propanoyl phosphate. Propanoyl-CoA + Orthophosphate <=> Propanoyl phosphate + CoA (R00921, EC 2.3.1.8). Catalysed by phosphate acetyltransferase: pta.
  Fumarate <=> L-Aspartate. L-Aspartate <=> Fumarate + Ammonia (R00490, EC 4.3.1.1). Catalysed by aspartate ammonia-lyase: ansB (bsdtb5_00600).
  L-Glutamate <=> L-Glutamine. L-Glutamine + H2O <=> L-Glutamate + Ammonia (R00256, EC 6.3.5.5). Catalysed by carbamoyl-phosphate synthase large subunit: carB1; carbamoyl-phosphate synthase small subunit: carA.
  L-Glutamate <=> D-Glutamate (R00260, EC 5.1.1.3). Catalysed by glutamate racemase: murI (bsdtb5_01120), yrpC (bsdtb5_31630).
  2-Oxoglutarate <=> L-Glutamate. 2 L-Glutamate + NADP+ <=> L-Glutamine + 2-Oxoglutarate + NADPH + H+ (R00114, EC 1.4.1.13). Catalysed by glutamate synthase (NADPH) large chain: bsdtb5_12940; glutamate synthase (NADPH) small chain: gltD, aspB.
  (4R)-4-Hydroxy-2-oxoglutarate <=> L-erythro-4-Hydroxyglutamate. L-erythro-4-Hydroxyglutamate + 2-Oxoglutarate <=> (4R)-4-Hydroxy-2-oxoglutarate + L-Glutamate (R05052, EC 2.6.1.1). Catalysed by aspartate aminotransferase: aspC_3; aspartate aminotransferase: bsdtb5_10940.
  Glycine <=> L-Threonine. L-Threonine <=> Glycine + Acetaldehyde (R00751, EC 4.1.2.48). Catalysed by threonine aldolase: bsdtb5_20190.
  Ammonia <=> Hydroxylamine. Ammonia + NAD+ + H2O <=> Hydroxylamine + NADH + H+ (R00143, EC 1.7.99.1). Catalysed by hydroxylamine reductase: hcp2 (bsdtb5_18130), hcp (bsdtb5_24310).
  Pyruvate <=> Acetyl-CoA. Acetyl-CoA + Formate <=> CoA + Pyruvate (R00212, EC 2.3.1.54). Catalysed by formate C-acetyltransferase: pflB (bsdtb5_41250).
  Pyruvate <=> (S)-Lactate. (S)-Lactate + NAD+ <=> Pyruvate + NADH + H+ (R00703, EC 1.1.1.27). Catalysed by L-lactate dehydrogenase: ldh3_1 (bsdtb5_15830), ldh3_2 (bsdtb5_41710).
  Pyruvate <=> (R)-Lactate. (R)-Lactate + NAD+ <=> Pyruvate + NADH + H+ (R00704, EC 1.1.1.28). Catalysed by D-lactate dehydrogenase: bsdtb5_26830.
  Pyruvate <=> L-Cysteine. L-Cysteine + H2O <=> Hydrogen sulfide + Pyruvate + Ammonia (R00782, EC 4.4.1.13). Catalysed by cysteine-S-conjugate beta-lyase: metB; cysteine-S-conjugate beta-lyase: cblA2.
  L-Cystine <=> Thiocysteine. L-Cystine + H2O <=> Pyruvate + Ammonia + Thiocysteine (R02408, EC 4.4.1.13). Catalysed by cysteine-S-conjugate beta-lyase: metB; cysteine-S-conjugate beta-lyase: cblA2.
  L-Cysteate <=> 3-Sulfopyruvate. L-Cysteate + 2-Oxoglutarate <=> 3-Sulfopyruvate + L-Glutamate (R02433, EC 2.6.1.1). Catalysed by aspartate aminotransferase: aspC_3; aspartate aminotransferase: bsdtb5_10940.
